# Cardiolipin Biosynthesis CL(10:0/10:0/16:1(11Z)/26:0) (SMP0002766, PW003564)

Organism: Saccharomyces cerevisiae
Category: Metabolic

## Description
The biosynthesis of cardiolipin (CL) begins in the endoplasmic reticulum. Glycerone phosphate interacts with an NADPH resulting in the release of NADP and glycerol 3-phosphate. Glycerol 3-phosphate reacts with glycerol-3-phosphate O-acyltransferase resulting in the release of 1-acyl-sn-glycerol 3-phosphate (lysophosphatidic acid or LysoPA). The resulting compound reacts with an acyl-CoA via lysophosphatidate acyltransferase, resulting in the release of a phosphatidic acid (PA or 1,2-diacyl-sn-glycerol 3-phosphate). Phosphatidic acid is transported to the mitochondrial outer membrane. Once in, it gets transported into the mitochondrial inner membrane. The phosphatidic acid reacts with cytidine triphosphate through a phosphatidate cytidyltransferase resulting in the release of a CDP-diacylglycerol (CDP-DG). The resulting compound reacts with a glycerol 3-phosphate through a CDP-diacylglycerol-glycerol-3-phosphate 3-phosphatidyltransferase resulting in the release of cytidine monophosphate and phosphatidylglycerophosphate (PGP). PGP reacts with phosphatidylglycerophosphatase GEP4 resulting in the release of phosphatidylglycerol (PG). PG reacts with a CDP-DG through a cardiolipin synthase resulting in the release of CL and cytidine monophosphate. Cardiolipin remodelling begins with the removal of an acyl chain to form 1-monolysocardiolipin (1-MLCL) via the lipase Cld1p. This is followed by the enzyme Taz1p transferring an acyl chain from a phospholipid (e.g. phosphatidylcholine) to reform cardiolipin.

## Reactions and transport
1. Hydrogen Ion + Glycerone phosphate + NADPH => NADP + Glycerol 3-phosphate
2. (2E)-Hexadecenoyl-CoA + Glycerol 3-phosphate => Coenzyme A + 1-palmitoylglycerol 3-phosphate; catalysed by Glycerol-3-phosphate O-acyltransferase (GPT2, SCT1)
3. Palmityl-CoA + 1-palmitoylglycerol 3-phosphate => Coenzyme A + PA(10:0/10:0); catalysed by oleoyl-CoA: lysophosphatidate acyltransferase (LOA1, ALE1, TGL4, SLC1, TGL5)
4. Transport: PA(10:0/10:0) [Mitochondrial Outer Membrane] => PA(10:0/10:0) [Inner Membrane]; transporter: Ups1/Mdm35p heterodimer (UPS1, MDM35)
5. Transport: PA(10:0/10:0) [Endoplasmic Reticulum] => PA(10:0/10:0) [Mitochondrial Outer Membrane]; transporter: ERMES COMPLEX (MMM1, MDM12, MDM10, MDM34)
6. Cytidine triphosphate + Hydrogen Ion + PA(10:0/10:0) => CDP-DG(10:0/10:0) + Pyrophosphate; catalysed by Phosphatidate cytidylyltransferase (CDS1, TAM41); EC 2.7.7.41
7. CDP-DG(10:0/10:0) + Glycerol 3-phosphate => Cytidine monophosphate + PGP(10:0/10:0) + Hydrogen Ion; catalysed by CDP-diacylglycerol--glycerol-3-phosphate 3-phosphatidyltransferase (PGS1); EC 2.7.8.5
8. PGP(10:0/10:0) + Water => PG(10:0/10:0) + Phosphate; catalysed by Phosphatidylglycerophosphatase GEP4, mitochondrial (GEP4); EC 3.1.3.27
9. PG(10:0/10:0) + CDP-DG(16:1(11Z)/26:0) => Cytidine monophosphate + CL(10:0/10:0/16:1(11Z)/26:0) + Hydrogen Ion; catalysed by Cardiolipin synthase (CMP-forming) (CRD1); EC 2.7.8.41
10. CL(10:0/10:0/16:1(11Z)/26:0) => CL(10:0/10:0/16:1(11Z)/26:0) (the change is not specified)
11. CL(10:0/10:0/16:1(11Z)/26:0) => 1-MLCL(0:0/16:0/16:0/16:0); catalysed by lipase Cldp1 (CENPK1137D_3078)
12. 1-MLCL(0:0/16:0/16:0/16:0) => 2-MLCL(16:0/16:0/16:0/0:0)
13. 2-MLCL(16:0/16:0/16:0/0:0) => 2-MLCL(16:0/16:0/16:0/0:0) (the change is not specified)
14. 2-MLCL(16:0/16:0/16:0/0:0) => CL(10:0/10:0/16:1(11Z)/26:0); catalysed by transacylase Taz1p (CENPK1137D_1833)

## Proteins
Glycerol-3-phosphate O-acyltransferase 2 (GPT2, P36148); Glycerol-3-phosphate O-acyltransferase 1 (SCT1, P32784); acyl-CoA:lyso-phospholipid acyltransferase (ALE1, Q08548); Probable 1-acyl-sn-glycerol-3-phosphate acyltransferase (SLC1, P33333); Lipase 4 (TGL4, P36165); Lysophosphatidic acid:oleoyl-CoA acyltransferase 1 (LOA1, Q06508); Lipase 5 (TGL5, Q12043); CDP-diacylglycerol--glycerol-3-phosphate 3-phosphatidyltransferase (PGS1, P25578); Phosphatidate cytidylyltransferase, mitochondrial (TAM41, P53230); Phosphatidylglycerophosphatase GEP4, mitochondrial (GEP4, P38812); Protein UPS1, mitochondrial (UPS1, Q05776); Mitochondrial distribution and morphology protein 34 (MDM34, P53083); Phosphatidate cytidylyltransferase (CDS1, P38221); Mitochondrial distribution and morphology protein 35 (MDM35, O60200); Maintenance of mitochondrial morphology protein 1 (MMM1, P41800); Mitochondrial distribution and morphology protein 10 (MDM10, P18409); Mitochondrial distribution and morphology protein 12 (MDM12, Q92328); Cardiolipin synthase (CMP-forming) (CRD1, Q07560); lipase Cldp1 (CENPK1137D_3078, N1P9W4); transacylase Taz1p (CENPK1137D_1833, N1NWI7)

## Metabolites
(2E)-Hexadecenoyl-CoA; 1-MLCL(0:0/16:0/16:0/16:0); 1-palmitoylglycerol 3-phosphate; 2-MLCL(16:0/16:0/16:0/0:0); CDP-DG(10:0/10:0); CDP-DG(16:1(11Z)/26:0); CL(10:0/10:0/16:1(11Z)/26:0); Coenzyme A; Cytidine monophosphate; Cytidine triphosphate; Glycerol 3-phosphate; Glycerone phosphate; Hydrogen Ion; NADP; NADPH; PA(10:0/10:0); PG(10:0/10:0); PGP(10:0/10:0); Palmityl-CoA; Phosphate; Pyrophosphate; Water